TCA cycle V (2-oxoglutarate synthase) in Turicimonas muris
Subsystem of YL45 (AGStecher/OMM12-Resource), a genome-scale metabolic model of Turicimonas muris. It holds 18 reactions and 20 genes.

1. (S)-malate:NAD+ oxidoreductase (rxn00248_c0), EC 1.1.1.37
   NAD + L-Malate ⇌ H+ + NADH + Oxaloacetate  (cytosol)
   Genes: QQQ96646_1

2. acetyl-CoA:oxaloacetate C-acetyltransferase (thioester-hydrolysing) (rxn00256_c0), EC 2.3.3.3, 2.3.3.16, 2.3.3.1, 4.1.3.7
   H2O + Acetyl-CoA + Oxaloacetate → H+ + CoA + Citrate  (cytosol)

3. citrate hydroxymutase (rxn00973_c0), EC 4.2.1.3, 4.2.1.4
   Citrate ⇌ Isocitrate  (cytosol)

4. isocitrate hydro-lyase (cis-aconitate-forming) (rxn01388_c0), EC 4.2.1.3, 4.2.1.4
   Isocitrate ⇌ H2O + cis-Aconitate  (cytosol)

5. citrate hydro-lyase (cis-aconitate-forming) (rxn00974_c0), EC 4.2.1.3, 4.2.1.4
   Citrate ⇌ H2O + cis-Aconitate  (cytosol)

6. isocitrate hydro-lyase (cis-aconitate-forming) (rxn15280_c0), EC 4.2.1.3, 4.2.1.4
   D-threo-Isocitric acid ⇌ H2O + cis-Aconitate  (cytosol)

7. isocitrate hydro-lyase (cis-aconitate-forming) (rxn15281_c0), EC 4.2.1.3, 4.2.1.4
   D-erythro-Isocitric acid ⇌ H2O + cis-Aconitate  (cytosol)

8. citrate hydroxymutase (rxn15171_c0), EC 4.2.1.3, 4.2.1.4
   Citrate ⇌ D-threo-Isocitric acid  (cytosol)

9. citrate hydroxymutase (rxn15172_c0), EC 4.2.1.3, 4.2.1.4
   Citrate ⇌ D-erythro-Isocitric acid  (cytosol)

10. (S)-malate hydro-lyase (fumarate-forming) (rxn00799_c0), EC 4.2.1.2
   L-Malate ⇌ H2O + Fumarate  (cytosol)
   Genes: QQQ95876_1 or QQQ96408_1 or QQQ96409_1 or QQQ96413_1 or QQQ96506_1 or QQQ96863_1 or QQQ96865_1 or QQQ97074_1 or QQQ97801_1 or QQQ97806_1 or QQQ97813_1

11. fumarate reductase (rxn08527_c0), EC 1.3.5.1
   Fumarate + Menaquinol 8 → Succinate + Menaquinone 8  (cytosol)
   Genes: (QQQ96043_1 or QQQ96053_1 or QQQ97415_1 or QQQ97450_1 or QQQ97553_1) and QQQ96861_1

12. Succinate:CoA ligase (ADP-forming) (rxn00285_c0), EC 6.2.1.5
   ATP + CoA + Succinate ⇌ Phosphate + ADP + Succinyl-CoA  (cytosol)
   Genes: QQQ95982_1 and QQQ95983_1

13. fumarate reductase complex (i.e. FRD, involved in anaerobic respiration, repressed in aerobic respiration) (rxn09272_c0), EC 1.3.5.1
   Succinate + Ubiquinone-8 → Fumarate + Ubiquinol-8  (cytosol)
   Genes: QQQ96861_1

14. fumarate reductase (rxn08528_c0), EC 1.3.5.1
   Fumarate + 2-Demethylmenaquinol 8 → Succinate + 2-Demethylmenaquinone 8  (cytosol)
   Genes: (QQQ96043_1 or QQQ96053_1 or QQQ97415_1 or QQQ97450_1 or QQQ97553_1) and QQQ96861_1

15. Succinic dehydrogenase (rxn09417_c0), EC 1.3.5.1
   Succinate + Ubiquinone-6 → Fumarate + Ubiquinol-6  (cytosol)
   Genes: QQQ96861_1

16. succinate dehydrogenase (menaquinol 7:0 proton) (rxn13706_c0), EC 1.3.5.1
   Fumarate [cytosol] + mql7 [extracellular space] ⇌ Succinate [cytosol] + Menaquinone 7 [extracellular space]
   Genes: (QQQ96043_1 or QQQ96053_1 or QQQ97415_1 or QQQ97450_1 or QQQ97553_1) and QQQ96861_1

17. succinate dehydrogenase (methylmenaquinol 7: 0proton) (rxn13707_c0), EC 1.3.5.1
   Fumarate [cytosol] + methymenaquinol 7 [extracellular space] → Succinate [cytosol] + methylmenaquinone 7 [extracellular space]
   Genes: (QQQ96043_1 or QQQ96053_1 or QQQ97415_1 or QQQ97450_1 or QQQ97553_1) and QQQ96861_1

18. Itaconate:CoA ligase (ADP-forming) (rxn01731_c0), EC 6.2.1.5
   H+ + ATP + CoA + Itaconate ⇌ Phosphate + ADP + Itaconyl-CoA  (cytosol)
   Genes: QQQ95982_1 and QQQ95983_1